AGORA2 Salmonella enterica subsp salamae str 3588 07: Xylene degradation
Organism: Salmonella enterica subsp salamae str 3588 07
3 reactions and 2 genes.

1. 2-Methylbenzaldehyde: NADP+ Oxidoreductase
   2-Methylbenzaldehyde + Water + Nicotinamide adenine dinucleotide phosphate <=> 2-Methylbenzoic acid + 2 proton + Nicotinamide adenine dinucleotide phosphate - reduced  (cytosol)
   Genes: WP_000218335.1

2. 2-Hydroxy-6-oxo-7-methylocta-2,4-dienoate acylhydrolase
   2-Hydroxy-6-oxo-7-methylocta-2,4-dienoate + Water <=> proton + Isobutyrate, 2-Methylpropanoate + 2-Oxopent-4-enoate  (cytosol)
   Genes: SASAL_RS20525

3. 2-hydroxymuconic semi-aldehyde (m-xylene)
   Acetate + proton + 2-Oxopent-4-enoate <=> 2-Hydroxy-6-oxo-hept-2,4-dienoate + Water  (cytosol)
   Genes: SASAL_RS20525